Pathway: beta-Lactam resistance - Lacticaseibacillus rhamnosus ATCC 8530
KEGG pathway lra01501
Organism: Lacticaseibacillus rhamnosus ATCC 8530 (Prokaryotes > Bacteria > Bacilli > Lacticaseibacillus)
The steps and any description are KEGG's general ones. This genome's genes are matched to them by orthology.
Class: Human Diseases > Drug resistance: antimicrobial

Interactions and regulation (reference wiring, genes placed by orthology)
  Key: -> activation, -| inhibition, => induced expression, =| repressed expression, --- binding, -+- dissociation, ..> indirect effect, -/- lost interaction, ... state change.
  LRHK_2877 [penP] -| beta-Lactam antibiotics
  beta-Lactam antibiotics -| ponA; LRHK_795 [pbp1b]; LRHK_1757 [pbp2A]
  beta-Lactam antibiotics -> LRHK_1217 [oppA] group (LRHK_1217 [oppA], LRHK_1936 [oppA], LRHK_204 [oppA], LRHK_2063 [oppA], LRHK_2597 [oppA], LRHK_2906 [oppA], LRHK_354 [oppA], LRHK_1935 [oppB], LRHK_2061 [oppB], LRHK_1934 [oppC], LRHK_2060 [oppC], LRHK_1932 [oppD], LRHK_2059 [oppD], LRHK_1931 [oppF], LRHK_2058 [oppF]) (indirect effect)

Genes
  LRHK_795: penicillin-binding protein 1B [K03693]
  ponA (LRHK_1489): penicillin-binding protein 1A [K05366; EC 2.4.99.28, 3.4.16.4]
  LRHK_1931: ABC transporter family protein [K10823]
  LRHK_2058: ABC transporter family protein [K10823]
  LRHK_1757: penicillin-binding, 1A family protein [K12555; EC 2.4.99.28, 3.4.16.4]
  LRHK_1217: bacterial extracellular solute-binding s, 5 Middle family protein [K15580]
  LRHK_1936: bacterial extracellular solute-binding s, 5 Middle family protein [K15580]
  LRHK_204: bacterial extracellular solute-binding s, 5 Middle family protein [K15580]
  LRHK_2063: bacterial extracellular solute-binding s, 5 Middle family protein [K15580]
  LRHK_2597: bacterial extracellular solute-binding protein, family 5 [K15580]
  LRHK_2906: bacterial extracellular solute-binding s, 5 Middle family protein [K15580]
  LRHK_354: peptide ABC transporter, peptide-binding protein [K15580]
  LRHK_1935: binding--dependent transport system inner membrane component family protein [K15581]
  LRHK_2061: binding--dependent transport system inner membrane component family protein [K15581]
  LRHK_1934: binding--dependent transport system inner membrane component family protein [K15582]
  LRHK_2060: binding--dependent transport system inner membrane component family protein [K15582]
  LRHK_1932: oligopeptide/dipeptide ABC transporter, ATP-binding, C-terminal domain protein [K15583]
  LRHK_2059: oligopeptide/dipeptide ABC transporter, ATP-binding, C-terminal domain protein [K15583]
  LRHK_2877: beta-lactamase class A [K17836; EC 3.5.2.6]
